Cardiolipin Biosynthesis CL(15:0/16:0/18:2(9Z,11Z)/18:2(9Z,11Z)) (SMP0279101)

Organism: Mus musculus
Category: Metabolite Pathway / Metabolic

Summary
Cardiolipin (CL) is an important component of the inner mitochondrial membrane where it constitutes about 20% of the total lipid composition. It is essential for the optimal function of numerous enzymes that are involved in mitochondrial energy metabolism (Wikipedia). Cardiolipin biosynthesis occurs mainly in the mitochondria, but there also exists an alternative synthesis route for CDP-diacylglycerol that takes place in the endoplasmic reticulum. This second route may supplement this pathway. All membrane-localized enzymes are coloured dark green in the image. First, dihydroxyacetone phosphate (or glycerone phosphate) from glycolysis is used by the cytosolic enzyme glycerol-3-phosphate dehydrogenase [NAD(+)] to synthesize sn-glycerol 3-phosphate. Second, the mitochondrial outer membrane enzyme glycerol-3-phosphate acyltransferase esterifies an acyl-group to the sn-1 position of sn-glycerol 3-phosphate to form 1-acyl-sn-glycerol 3-phosphate (lysophosphatidic acid or LPA). Third, the enzyme 1-acyl-sn-glycerol-3-phosphate acyltransferase converts LPA into phosphatidic acid (PA or 1,2-diacyl-sn-glycerol 3-phosphate) by esterifying an acyl-group to the sn-2 position of the glycerol backbone. PA is then transferred to the inner mitochondrial membrane to continue cardiolipin synthesis. Fourth, magnesium-dependent phosphatidate cytidylyltransferase catalyzes the conversion of PA into CDP-diacylglycerol. Fifth, CDP-diacylglycerol--glycerol-3-phosphate 3-phosphatidyltransferase synthesizes phosphatidylglycerophosphate (PGP). Sixth, phosphatidylglycerophosphatase and protein-tyrosine phosphatase dephosphorylates PGP to form phosphatidylglycerol (PG). Last, cardiolipin synthase catalyzes the synthesis of cardiolipin by transferring a phosphatidyl group from a second CDP-diacylglycerol to PG. It requires a divalent metal cation cofactor.

References
PMID 3027100, PMID 3755721, PMID 3015943, PMID 1721057, PMID 16682971, PMID 16141072